FNEB7-bin-4 (celawson87/reverseEcology): Pantothenate and CoA biosynthesis
Organism: an organism or community that the file does not name
13 reactions and 13 genes.
The model file names no subsystems; reactions are grouped by the subsystem or pathway that their identifiers have in BiGG, VMH, KEGG or MetaCyc, so a group may be only a fragment of its pathway.

1. CoA:apo-[acyl-carrier-protein] pantetheinephosphotransferase (rxn06023_c), EC 2.7.8.-, 2.7.8.7
   CoA + apo-ACP <-> Adenosine 3-5-bisphosphate + H+ + ACP  (cytosol)
   Genes: FNEB7-bin-4_CDS_3203

2. ATP:pantothenate 4'-phosphotransferase (rxn12510_c), EC 2.7.1.33
   ATP + PAN <-> ADP + H+ + 4-phosphopantothenate  (cytosol)
   Genes: (FNEB7-bin-4_CDS_3029 or FNEB7-bin-4_CDS_3201) or (FNEB7-bin-4_CDS_3201 or FNEB7-bin-4_CDS_3029)

3. 4 Phosphopantothenate L cysteine ligase (rxn09177_c), EC 6.3.2.5
   CTP + L-Cysteine + 4-phosphopantothenate -> PPi + CMP + 2 H+ + (R)-4'-Phosphopantothenoyl-L-cysteine  (cytosol)
   Genes: FNEB7-bin-4_CDS_4428

4. ATP:pantothenate 4'-phosphotransferase (rxn03047_c), EC 2.7.1.33
   ATP + N-Pantothenoylcysteine <-> ADP + H+ + (R)-4'-Phosphopantothenoyl-L-cysteine  (cytosol)
   Genes: FNEB7-bin-4_CDS_3201 or FNEB7-bin-4_CDS_3029

5. N-[(R)-4'-Phosphopantothenoyl]-L-cysteine carboxy-lyase (rxn02341_c), EC 4.1.1.36
   H+ + (R)-4'-Phosphopantothenoyl-L-cysteine -> CO2 + Phosphopantetheine  (cytosol)
   Genes: (FNEB7-bin-4_CDS_4428 and FNEB7-bin-4_CDS_4428) or FNEB7-bin-4_CDS_2953

6. ATP:pantetheine-4'-phosphate adenylyltransferase (rxn02175_c), EC 2.7.7.3
   ATP + Phosphopantetheine <-> PPi + Dephospho-CoA  (cytosol)
   Genes: FNEB7-bin-4_CDS_4969

7. ATP:dephospho-CoA 3'-phosphotransferase (rxn00100_c), EC 2.7.1.24
   ATP + Dephospho-CoA -> ADP + CoA + H+  (cytosol)
   Genes: FNEB7-bin-4_CDS_3808

8. ATP:pantothenate 4'-phosphotransferase (rxn02128_c), EC 2.7.1.33, 2.7.1.34
   ATP + Pantetheine <-> ADP + H+ + Phosphopantetheine  (cytosol)
   Genes: FNEB7-bin-4_CDS_3201 or FNEB7-bin-4_CDS_3029

9. 4 Phosphopantothenate L cysteine ligase (rxn12512_c), EC 6.3.2.5, 6.3.2.51
   ATP + L-Cysteine + 4-phosphopantothenate -> PPi + AMP + 2 H+ + (R)-4'-Phosphopantothenoyl-L-cysteine  (cytosol)
   Genes: FNEB7-bin-4_CDS_4428

10. Pantoate NADP 2 oxidoreductase (rxn01790_c), EC 1.1.1.169
   NADP + Pantoate <-> NADPH + H+ + 2-Dehydropantoate  (cytosol)
   Genes: FNEB7-bin-4_CDS_3534 or (FNEB7-bin-4_CDS_4659 or FNEB7-bin-4_CDS_3338) or (FNEB7-bin-4_CDS_3338 or FNEB7-bin-4_CDS_4659)

11. 5 10 Methylenetetrahydrofolate 3 methyl 2 oxobutanoate hydroxymethyltransferase (rxn00912_c), EC 2.1.2.11
   H2O + 3-Methyl-2-oxobutanoate + 5-10-Methylenetetrahydrofolate <-> Tetrahydrofolate + 2-Dehydropantoate  (cytosol)
   Genes: FNEB7-bin-4_CDS_4514 or FNEB7-bin-4_CDS_3238

12. 2,3-Dihydroxy-3-methylbutanoate:NADP+ oxidoreductase (isomerizing) (rxn02186_c), EC 1.1.1.86
   NADPH + H+ + ALCTT <-> NADP + 2,3-Dihydroxy-isovalerate  (cytosol)
   Genes: FNEB7-bin-4_CDS_3534 or FNEB7-bin-4_CDS_3534

13. 2,3-Dihydroxy-3-methylbutanoate hydro-lyase (rxn00898_c), EC 4.2.1.9
   2,3-Dihydroxy-isovalerate -> H2O + 3-Methyl-2-oxobutanoate  (cytosol)
   Genes: FNEB7-bin-4_CDS_3537

Genes: FNEB7-bin-4_CDS_4428, FNEB7-bin-4_CDS_3537, FNEB7-bin-4_CDS_3808, FNEB7-bin-4_CDS_4969, FNEB7-bin-4_CDS_3203, FNEB7-bin-4_CDS_3029, FNEB7-bin-4_CDS_3201, FNEB7-bin-4_CDS_3534, FNEB7-bin-4_CDS_4659, FNEB7-bin-4_CDS_3338, FNEB7-bin-4_CDS_4514, FNEB7-bin-4_CDS_3238, FNEB7-bin-4_CDS_2953